One subsystem of SRR9275203.asm1 (Gibbons-Lab/2021_microbiome_course_data), a genome-scale metabolic model of an organism or community that the file does not name: 202 reactions and 96 genes (part 1 of 2).
The model file names no subsystems; reactions are grouped by the subsystem or pathway that their identifiers have in BiGG, VMH, KEGG or MetaCyc, so a group may be only a fragment of its pathway.

reaction | equation | compartment | EC | gene rule | PMID
1,2 diacylglycerol transport via flipping (periplasm to cytoplasm, n-C14:0) | 1,2-Diacyl-sn-glycerol (ditetradecanoyl, n-C14:0) [periplasm] -> 1,2-Diacyl-sn-glycerol (ditetradecanoyl, n-C14:0) [cytosol] | several | - | - | -
1,2 diacylglycerol transport via flipping (periplasm to cytoplasm, n-C14:1) | 1,2-Diacyl-sn-glycerol (ditetradec-7-enoyl, n-C14:1) [periplasm] -> 1,2-Diacyl-sn-glycerol (ditetradec-7-enoyl, n-C14:1) [cytosol] | several | - | - | -
1,2 diacylglycerol transport via flipping (periplasm to cytoplasm, n-C16:0) | 1,2-Diacyl-sn-glycerol (dihexadecanoyl, n-C16:0) [periplasm] -> 1,2-Diacyl-sn-glycerol (dihexadecanoyl, n-C16:0) [cytosol] | several | - | - | -
1,2 diacylglycerol transport via flipping (periplasm to cytoplasm, n-C16:1) | 1,2-Diacyl-sn-glycerol (dihexadec-9-enoyl, n-C16:1) [periplasm] -> 1,2-Diacyl-sn-glycerol (dihexadec-9-enoyl, n-C16:1) [cytosol] | several | - | - | -
1,2 diacylglycerol transport via flipping (periplasm to cytoplasm, n-C18:0) | 1,2-Diacyl-sn-glycerol (dioctadecanoyl, n-C18:0) [periplasm] -> 1,2-Diacyl-sn-glycerol (dioctadecanoyl, n-C18:0) [cytosol] | several | - | - | -
1,2 diacylglycerol transport via flipping (periplasm to cytoplasm, n-C18:1) | 1,2-Diacyl-sn-glycerol (dioctadec-11-enoyl, n-C18:1) [periplasm] -> 1,2-Diacyl-sn-glycerol (dioctadec-11-enoyl, n-C18:1) [cytosol] | several | - | - | -
(R)-Propane-1,2-diol facilitated transport (periplasm) | (R)-Propane-1,2-diol [periplasm] <-> (R)-Propane-1,2-diol [cytosol] | several | - | k141_37_28 | -
(S)-Propane-1,2-diol facilitated transport (periplasm) | (S)-Propane-1,2-diol [periplasm] <-> (S)-Propane-1,2-diol [cytosol] | several | - | k141_37_28 | -
2 5 diketo D gluconate transport via proton symport  reversible  periplasm | 2,5-diketo-D-gluconate [periplasm] + H+ [periplasm] -> 2,5-diketo-D-gluconate [cytosol] + H+ [cytosol] | several | - | - | -
2-Acyl-sn-glycero-3-phosphoethanolamine (n-C12:0) transporter via facilitated diffusion (periplasm) | 2-Acyl-sn-glycero-3-phosphoethanolamine (n-C12:0) [periplasm] -> 2-Acyl-sn-glycero-3-phosphoethanolamine (n-C12:0) [cytosol] | several | - | - | -
2-Acyl-sn-glycero-3-phosphoethanolamine (n-C14:0) transporter via facilitated diffusion (periplasm) | 2-Acyl-sn-glycero-3-phosphoethanolamine (n-C14:0) [periplasm] -> 2-Acyl-sn-glycero-3-phosphoethanolamine (n-C14:0) [cytosol] | several | - | - | -
2-Acyl-sn-glycero-3-phosphoethanolamine (n-C14:1) transporter via facilitated diffusion (periplasm) | 2-Acyl-sn-glycero-3-phosphoethanolamine (n-C14:1) [periplasm] -> 2-Acyl-sn-glycero-3-phosphoethanolamine (n-C14:1) [cytosol] | several | - | - | -
2-Acyl-sn-glycero-3-phosphoethanolamine (n-C16:0) transporter via facilitated diffusion (periplasm) | 2-Acyl-sn-glycero-3-phosphoethanolamine (n-C16:0) [periplasm] -> 2-Acyl-sn-glycero-3-phosphoethanolamine (n-C16:0) [cytosol] | several | - | - | -
2-Acyl-sn-glycero-3-phosphoethanolamine (n-C16:1) transporter via facilitated diffusion (periplasm) | 2-Acyl-sn-glycero-3-phosphoethanolamine (n-C16:1) [periplasm] -> 2-Acyl-sn-glycero-3-phosphoethanolamine (n-C16:1) [cytosol] | several | - | - | -
2-Acyl-sn-glycero-3-phosphoethanolamine (n-C18:0) transporter via facilitated diffusion (periplasm) | 2-Acyl-sn-glycero-3-phosphoethanolamine (n-C18:0) [periplasm] -> 2-Acyl-sn-glycero-3-phosphoethanolamine (n-C18:0) [cytosol] | several | - | - | -
2-Acyl-sn-glycero-3-phosphoethanolamine (n-C18:1) transporter via facilitated diffusion (periplasm) | 2-Acyl-sn-glycero-3-phosphoethanolamine (n-C18:1) [periplasm] -> 2-Acyl-sn-glycero-3-phosphoethanolamine (n-C18:1) [cytosol] | several | - | - | -
2-Acyl-sn-glycero-3-phosphoglycerol (n-C12:0) transporter via facilitated diffusion (periplasm) | 2-Acyl-sn-glycero-3-phosphoglycerol (n-C12:0) [periplasm] -> 2-Acyl-sn-glycero-3-phosphoglycerol (n-C12:0) [cytosol] | several | - | - | -
2-Acyl-sn-glycero-3-phosphoglycerol (n-C14:0) transporter via facilitated diffusion (periplasm) | 2-Acyl-sn-glycero-3-phosphoglycerol (n-C14:0) [periplasm] -> 2-Acyl-sn-glycero-3-phosphoglycerol (n-C14:0) [cytosol] | several | - | - | -
2-Acyl-sn-glycero-3-phosphoglycerol (n-C14:1) transporter via facilitated diffusion (periplasm) | 2-Acyl-sn-glycero-3-phosphoglycerol (n-C14:1) [periplasm] -> 2-Acyl-sn-glycero-3-phosphoglycerol (n-C14:1) [cytosol] | several | - | - | -
2-Acyl-sn-glycero-3-phosphoglycerol (n-C16:0) transporter via facilitated diffusion (periplasm) | 2-Acyl-sn-glycero-3-phosphoglycerol (n-C16:0) [periplasm] -> 2-Acyl-sn-glycero-3-phosphoglycerol (n-C16:0) [cytosol] | several | - | - | -
2-Acyl-sn-glycero-3-phosphoglycerol (n-C16:1) transporter via facilitated diffusion (periplasm) | 2-Acyl-sn-glycero-3-phosphoglycerol (n-C16:1) [periplasm] -> 2-Acyl-sn-glycero-3-phosphoglycerol (n-C16:1) [cytosol] | several | - | - | -
2-Acyl-sn-glycero-3-phosphoglycerol (n-C18:0) transporter via facilitated diffusion (periplasm) | 2-Acyl-sn-glycero-3-phosphoglycerol (n-C18:0) [periplasm] -> 2-Acyl-sn-glycero-3-phosphoglycerol (n-C18:0) [cytosol] | several | - | - | -
2-Acyl-sn-glycero-3-phosphoglycerol (n-C18:1) transporter via facilitated diffusion (periplasm) | 2-Acyl-sn-glycero-3-phosphoglycerol (n-C18:1) [periplasm] -> 2-Acyl-sn-glycero-3-phosphoglycerol (n-C18:1) [cytosol] | several | - | - | -
2 ketogluconate transporter | 2-Dehydro-D-gluconate [periplasm] + H+ [periplasm] -> 2-Dehydro-D-gluconate [cytosol] + H+ [cytosol] | several | - | - | -
3,4DHBZ1t LPAREN pp RPAREN | 3,4-Dihydroxybenzoate [periplasm] + H+ [periplasm] -> 3,4-Dihydroxybenzoate [cytosol] + H+ [cytosol] | several | - | k141_52_107 | -
5-Dehydro-D-gluconate transport via proton symport, reversible (periplasm) | 5-Dehydro-D-gluconate [periplasm] + H+ [periplasm] -> 5-Dehydro-D-gluconate [cytosol] + H+ [cytosol] | several | - | k141_70_39 | -
4-aminobutyrate transport in via proton symport (periplasm) | 4-Aminobutanoate [periplasm] + H+ [periplasm] -> 4-Aminobutanoate [cytosol] + H+ [cytosol] | several | - | k141_30_65 | -
N-Acetyl-D-glucosamine transport via PEP:Pyr PTS  (periplasm) | N-Acetyl-D-glucosamine [periplasm] + Phosphoenolpyruvate [cytosol] -> N-Acetyl-D-glucosamine 6-phosphate [cytosol] + Pyruvate [cytosol] | several | - | k141_30_132 or k141_74_180 or (k141_30_132 and k141_74_180) | -
Adenine transport via proton symport (reversible) (periplasm) | Adenine [periplasm] + H+ [periplasm] -> Adenine [cytosol] + H+ [cytosol] | several | - | k141_30_51 or k141_48_130 | -
Adenosine transport in via proton symport (periplasm) | Adenosine [periplasm] + H+ [periplasm] -> Adenosine [cytosol] + H+ [cytosol] | several | - | - | -
D-alanyl-D-alanine (DalaDala) transport via ABC system (periplasm) | D-Alanyl-D-alanine [periplasm] + ATP [cytosol] + H2O [cytosol] -> ADP [cytosol] + D-Alanyl-D-alanine [cytosol] + H+ [cytosol] + Phosphate [cytosol] | several | - | (k141_38_185 and k141_38_186 and k141_38_187 and k141_52_98) or (k141_38_185 and k141_38_186 and k141_52_130 and k141_52_96) or (k141_38_186 and k141_38_187 and k141_52_130 and k141_52_98) or (k141_38_189 and k141_52_130 and k141_52_95 and k141_52_96) or (k141_38_185 and k141_38_186 and k141_38_187 and k141_52_130 and k141_52_98) or (k141_38_185 and k141_38_186 and k141_38_189 and k141_52_130 and k141_52_96) or (k141_38_187 and k141_38_189 and k141_52_128 and k141_52_130 and k141_52_95) or (k141_38_189 and k141_52_128 and k141_52_130 and k141_52_95 and k141_52_96) | -
L-alanine transport via ABC system (periplasm) | L-Alanine [periplasm] + ATP [cytosol] + H2O [cytosol] -> ADP [cytosol] + L-Alanine [cytosol] + H+ [cytosol] + Phosphate [cytosol] | several | - | (k141_38_224 and k141_38_225 and k141_38_226 and k141_38_227) or (k141_38_224 and k141_38_225 and k141_38_226 and k141_38_227 and k141_38_228) | -
L-alanine transport in via proton symport (periplasm) | L-Alanine [periplasm] + H+ [periplasm] -> L-Alanine [cytosol] + H+ [cytosol] | several | - | k141_74_104 | -
L-arginine transport via ABC system (periplasm) | L-Arginine [periplasm] + ATP [cytosol] + H2O [cytosol] -> ADP [cytosol] + L-Arginine [cytosol] + H+ [cytosol] + Phosphate [cytosol] | several | 3.6.3.21 | k141_38_196 or (k141_29_4 and k141_38_88) or (k141_38_196 and k141_38_88) or (k141_38_196 and k141_38_93) or (k141_38_88 and k141_48_125) or (k141_38_90 and k141_48_125) or (k141_29_4 and k141_38_169 and k141_38_197) or (k141_38_168 and k141_38_89 and k141_38_91) or (k141_38_196 and k141_38_197 and k141_38_90) or (k141_27_91 and k141_29_4 and k141_38_169 and k141_38_88) | -
L lysine transport in via proton symport  periplasm | L-Arginine [periplasm] + H+ [periplasm] -> L-Arginine [cytosol] + H+ [cytosol] | several | - | k141_37_133 | -
L-aspartate transport via ABC system (periplasm) | L-Aspartate [periplasm] + ATP [cytosol] + H2O [cytosol] -> ADP [cytosol] + L-Aspartate [cytosol] + H+ [cytosol] + Phosphate [cytosol] | several | 3.6.3.21 | (k141_38_169 and k141_38_91) or (k141_38_89 and k141_38_91) or (k141_38_168 and k141_38_89 and k141_38_91) | -
L-aspartate uptake via facillitated diffusion | L-Aspartate [periplasm] <-> L-Aspartate [cytosol] | several | - | - | -
Beta-alanine transport in via proton symport (periplasm) | Beta-Alanine [periplasm] + H+ [periplasm] -> Beta-Alanine [cytosol] + H+ [cytosol] | several | - | k141_74_104 | -
Calcium transport via ABC system (periplasm) | ATP [cytosol] + Calcium [periplasm] + H2O [cytosol] -> ADP [cytosol] + Calcium [cytosol] + H+ [cytosol] + Phosphate [cytosol] | several | 3.6.3.8 | k141_52_89 or k141_66_42 | -
Cellobiose transport via PEPPyr PTS | Cellobiose [extracellular space] + Phosphoenolpyruvate [cytosol] -> 6-Phospho-beta-D-glucosyl-(1,4)-D-glucose [cytosol] + Pyruvate [cytosol] | several | - | k141_74_180 | -
L-Cysteinylglycine (Cys-Gly) transport via ABC system (periplasm) | ATP [cytosol] + Cys Gly [periplasm] + H2O [cytosol] -> ADP [cytosol] + Cys Gly [cytosol] + H+ [cytosol] + Phosphate [cytosol] | several | - | (k141_38_185 and k141_38_186 and k141_52_130 and k141_52_96) or (k141_38_189 and k141_52_130 and k141_52_95 and k141_52_96) or (k141_38_185 and k141_38_186 and k141_38_189 and k141_52_130 and k141_52_96) or (k141_38_187 and k141_38_189 and k141_52_128 and k141_52_130 and k141_52_95) or (k141_38_189 and k141_52_128 and k141_52_130 and k141_52_95 and k141_52_96) | -
Chitobiose transport via PEP:Pyr PTS (periplasm) | N,N'-diacetylchitobiose [periplasm] + Phosphoenolpyruvate [cytosol] -> Diacetylchitobiose-6-phosphate [cytosol] + Pyruvate [cytosol] | several | - | k141_74_180 | -
CO2 transporter via diffusion (periplasm) | CO2 [periplasm] <-> CO2 [cytosol] | several | - | none (spontaneous) | -
Creatine transport via proton symport  reversible  periplasm | Creatine cytosol [periplasm] + H+ [periplasm] -> Creatine cytosol [cytosol] + H+ [cytosol] | several | - | k141_74_84 | -
L-carnitine transport via ABC system (periplasm) | ATP [cytosol] + L-Carnitine [periplasm] + H2O [cytosol] -> ADP [cytosol] + L-Carnitine [cytosol] + H+ [cytosol] + Phosphate [cytosol] | several | - | k141_26_55 | -
Copper transport via ABC system (periplasm) | ATP [cytosol] + Copper [periplasm] + H2O [cytosol] -> ADP [cytosol] + Copper [cytosol] + H+ [cytosol] + Phosphate [cytosol] | several | 3.6.3.4 | k141_17_12 or k141_48_151 | -
Cytidine transport in via proton symport (periplasm) | Cytidine [periplasm] + H+ [periplasm] -> Cytidine [cytosol] + H+ [cytosol] | several | - | - | -
Co transport via diffusion (periplasm to cytosol) | Carbon monoxide [periplasm] <-> Carbon monoxide [cytosol] | several | - | none (spontaneous) | -
D-alanine transport via ABC peptide transporter | D-Alanine [periplasm] + ATP [cytosol] + H2O [cytosol] -> ADP [cytosol] + D-Alanine [cytosol] + H+ [cytosol] + Phosphate [cytosol] | several | - | k141_38_224 and k141_38_225 and k141_38_226 and k141_38_227 | -
D-alanine transport in via proton symport (periplasm) | D-Alanine [periplasm] + H+ [periplasm] -> D-Alanine [cytosol] + H+ [cytosol] | several | - | k141_74_104 | -
D-serine transport in via proton symport (periplasm) | H+ [periplasm] + D-Serine [periplasm] -> H+ [cytosol] + D-Serine [cytosol] | several | - | k141_74_104 | -
1-deoxy-d-xyluose transport | 1-deoxy-D-xylulose [periplasm] + H+ [periplasm] -> 1-deoxy-D-xylulose [cytosol] + H+ [cytosol] | several | - | - | -
Ethanolamine transport in via proton symport | Ethanolamine [periplasm] + H+ [periplasm] -> Ethanolamine [cytosol] + H+ [cytosol] | several | - | k141_38_179 | -
Formaldehyde transport via diffusion (periplasm) | Formaldehyde [periplasm] <-> Formaldehyde [cytosol] | several | - | none (spontaneous) | -
Iron (II) transport via ABC system (GTP) (periplasm) | Fe2+ [periplasm] + GTP [cytosol] + H2O [cytosol] -> Fe2+ [cytosol] + GDP [cytosol] + H+ [cytosol] + Phosphate [cytosol] | several | - | k141_38_54 | -
Iron (III) transport via ABC system (GTP) (periplasm) | Iron (Fe3+) [periplasm] + GTP [cytosol] + H2O [cytosol] -> Iron (Fe3+) [cytosol] + GDP [cytosol] + H+ [cytosol] + Phosphate [cytosol] | several | - | k141_38_54 | -
Enterochelin transport2 via ABC system periplasm | ATP [cytosol] + Enterochelin [cytosol] + H2O [cytosol] -> ADP [cytosol] + Enterochelin [periplasm] + H+ [cytosol] + Phosphate [cytosol] | several | - | k141_26_14 | -
Fructose transport via PEP:Pyr PTS (f6p generating) (periplasm) | D-Fructose [periplasm] + Phosphoenolpyruvate [cytosol] -> D-Fructose 6-phosphate [cytosol] + Pyruvate [cytosol] | several | - | k141_74_180 | -
D-fructose transport via PEP:Pyr PTS (periplasm) | D-Fructose [periplasm] + Phosphoenolpyruvate [cytosol] -> D-Fructose 1-phosphate [cytosol] + Pyruvate [cytosol] | several | - | k141_74_180 | -
Sn-glycerol-3-phosphocholine transport via ABC system (periplasm) | ATP [cytosol] + Sn-Glycero-3-phosphocholine [periplasm] + H2O [cytosol] -> ADP [cytosol] + Sn-Glycero-3-phosphocholine [cytosol] + H+ [cytosol] + Phosphate [cytosol] | several | - | (k141_19_8 and k141_66_3 and k141_66_30) or (k141_40_13 and k141_66_30 and k141_66_4) | -
Sn-glycerol-3-phosphoethanolamine transport via ABC system (periplasm) | ATP [cytosol] + Sn-Glycero-3-phosphoethanolamine [periplasm] + H2O [cytosol] -> ADP [cytosol] + Sn-Glycero-3-phosphoethanolamine [cytosol] + H+ [cytosol] + Phosphate [cytosol] | several | - | (k141_19_8 and k141_66_3 and k141_66_30) or (k141_40_13 and k141_66_30 and k141_66_4) | -
Sn-glycerol-3-phosphoglycerol transport via ABC system (periplasm) | ATP [cytosol] + Glycerophosphoglycerol [periplasm] + H2O [cytosol] -> ADP [cytosol] + Glycerophosphoglycerol [cytosol] + H+ [cytosol] + Phosphate [cytosol] | several | - | (k141_19_8 and k141_66_3 and k141_66_30) or (k141_40_13 and k141_66_30 and k141_66_4) | -
Sn-glycerol-3-phosphoethanolamine transport via ABC system (periplasm) | ATP [cytosol] + Sn-Glycero-3-phospho-1-inositol [periplasm] + H2O [cytosol] -> ADP [cytosol] + Sn-Glycero-3-phospho-1-inositol [cytosol] + H+ [cytosol] + Phosphate [cytosol] | several | - | (k141_19_8 and k141_66_3 and k141_66_30) or (k141_40_13 and k141_66_30 and k141_66_4) | -
D-galactose transport via ABC system (periplasm) | ATP [cytosol] + D-Galactose [periplasm] + H2O [cytosol] -> ADP [cytosol] + D-Galactose [cytosol] + H+ [cytosol] + Phosphate [cytosol] | several | 3.6.3.17 | k141_48_80 | -
D-galactose transport in via proton symport (periplasm) | D-Galactose [periplasm] + H+ [periplasm] -> D-Galactose [cytosol] + H+ [cytosol] | several | - | k141_26_16 | -
D-gluconate transport via proton symport, reversible (periplasm) | D-Gluconate [periplasm] + H+ [periplasm] -> D-Gluconate [cytosol] + H+ [cytosol] | several | - | k141_70_39 | -
D-glucose transport via ABC system (periplasm) | ATP [cytosol] + D-Glucose [periplasm] + H2O [cytosol] -> ADP [cytosol] + D-Glucose [cytosol] + H+ [cytosol] + Phosphate [cytosol] | several | 3.6.3.17 | k141_26_22 and k141_38_249 and k141_66_30 | -
D-glucose transport via PEP:Pyr PTS (periplasm) | D-Glucose [periplasm] + Phosphoenolpyruvate [cytosol] -> D-Glucose 6-phosphate [cytosol] + Pyruvate [cytosol] | several | - | k141_74_180 | -
D-glucose transport in via proton symport (periplasm) | D-Glucose [periplasm] + H+ [periplasm] -> D-Glucose [cytosol] + H+ [cytosol] | several | - | k141_26_16 or k141_52_219 | -
L-glutamine transport via ABC system (periplasm) | ATP [cytosol] + L-Glutamine [periplasm] + H2O [cytosol] -> ADP [cytosol] + L-Glutamine [cytosol] + H+ [cytosol] + Phosphate [cytosol] | several | 3.6.3.21 | (k141_38_196 and k141_38_93) or (k141_38_91 and k141_38_93) | -
Glutarate reversible transport via symport  periplasm | Glutarate [periplasm] + H+ [periplasm] -> Glutarate [cytosol] + H+ [cytosol] | several | - | - | -
L-glutamate transport via ABC system (periplasm) | ATP [cytosol] + L-Glutamate [periplasm] + H2O [cytosol] -> ADP [cytosol] + L-Glutamate [cytosol] + H+ [cytosol] + Phosphate [cytosol] | several | 3.6.3.21 | (k141_38_169 and k141_38_91) or (k141_38_89 and k141_38_91) or (k141_38_168 and k141_38_89 and k141_38_91) | -
Glyceraldehyde facilitated diffusion (periplasm) | D-Glyceraldehyde [periplasm] <-> D-Glyceraldehyde [cytosol] | several | - | k141_37_28 | -
Sn-Glycerol 3-phosphate transport via ABC system (periplasm) | ATP [cytosol] + Glycerol 3-phosphate [periplasm] + H2O [cytosol] -> ADP [cytosol] + Glycerol 3-phosphate [cytosol] + H+ [cytosol] + Phosphate [cytosol] | several | 3.6.3.20 | (k141_19_8 and k141_66_3 and k141_66_30) or (k141_40_13 and k141_66_30 and k141_66_4) | -
Glycerol transport via channel (periplasm) | Glycerol [cytosol] <-> Glycerol [periplasm] | several | - | k141_37_28 (can also be spontaneous) | -
Guanine transport in via proton symport (periplasm) | Guanine [periplasm] + H+ [periplasm] -> Guanine [cytosol] + H+ [cytosol] | several | - | k141_30_51 or k141_48_130 | -
Guanine transport via diffusion (periplasm) | Guanine [periplasm] <-> Guanine [cytosol] | several | - | k141_30_51 | -
H2O transport via diffusion (periplasm) | H2O [periplasm] <-> H2O [cytosol] | several | - | k141_45_2 (can also be spontaneous) | -
Hydrogen transport diffusion (periplasm) | Hydrogen [periplasm] <-> Hydrogen [cytosol] | several | - | none (spontaneous) | -
Mercury  Hg2  transport via diffusion  periplasm to cytoplasm | Mercury charged 2 [periplasm] -> Mercury charged 2 [cytosol] | several | - | - | -
L-histidine transport via ABC system (periplasm) | ATP [cytosol] + H2O [cytosol] + L-Histidine [periplasm] -> ADP [cytosol] + H+ [cytosol] + L-Histidine [cytosol] + Phosphate [cytosol] | several | 3.6.3.21 | (k141_38_196 and k141_38_198) or (k141_38_198 and k141_48_125) or (k141_38_88 and k141_48_125) or (k141_38_168 and k141_38_89 and k141_38_91) or (k141_38_196 and k141_38_198 and k141_38_88) or (k141_38_198 and k141_38_88 and k141_48_125) or (k141_38_224 and k141_38_225 and k141_38_226 and k141_38_227 and k141_38_228) | -
L-histidine reversible transport via proton symport (periplasm) | H+ [periplasm] + L-Histidine [periplasm] -> H+ [cytosol] + L-Histidine [cytosol] | several | - | k141_74_100 | -
Hypoxanthine transport in via proton symport (periplasm) | H+ [periplasm] + Hypoxanthine [periplasm] -> H+ [cytosol] + Hypoxanthine [cytosol] | several | - | k141_30_51 | -
Hypoxanthine transport (periplasm) | Hypoxanthine [periplasm] <-> Hypoxanthine [cytosol] | several | - | k141_30_51 | -
L-idonate transport via proton symport, reversible (periplasm) | H+ [periplasm] + L-Idonate [periplasm] -> H+ [cytosol] + L-Idonate [cytosol] | several | 3.6.3 | k141_70_39 | -
L-isoleucine transport via ABC system (periplasm) | ATP [cytosol] + H2O [cytosol] + L-Isoleucine [periplasm] -> ADP [cytosol] + H+ [cytosol] + L-Isoleucine [cytosol] + Phosphate [cytosol] | several | - | (k141_38_168 and k141_38_89 and k141_38_91) or (k141_38_224 and k141_38_225 and k141_38_226 and k141_38_227) | -
L-leucine transport via ABC system (periplasm) | ATP [cytosol] + H2O [cytosol] + L-Leucine [periplasm] -> ADP [cytosol] + H+ [cytosol] + L-Leucine [cytosol] + Phosphate [cytosol] | several | - | (k141_38_168 and k141_38_89 and k141_38_91) or (k141_38_224 and k141_38_225 and k141_38_226 and k141_38_227) or (k141_38_224 and k141_38_225 and k141_38_226 and k141_38_227 and k141_38_228) | -
L-lysine transport via ABC system (periplasm) | ATP [cytosol] + H2O [cytosol] + L-Lysine [periplasm] -> ADP [cytosol] + H+ [cytosol] + L-Lysine [cytosol] + Phosphate [cytosol] | several | 3.6.3.21 | k141_38_196 or (k141_38_169 and k141_38_91) or (k141_38_196 and k141_38_88) or (k141_38_196 and k141_38_93) or (k141_38_88 and k141_48_125) or (k141_38_90 and k141_48_125) or (k141_38_196 and k141_38_197 and k141_38_90) or (k141_38_166 and k141_38_167 and k141_38_169 and k141_38_88) | -
L-lysine transport in via proton symport (periplasm) | H+ [periplasm] + L-Lysine [periplasm] -> H+ [cytosol] + L-Lysine [cytosol] | several | - | k141_37_133 | -
Maltohexaose transport via ABC system (periplasm) | ATP [cytosol] + H2O [cytosol] + Maltohexaose [periplasm] -> ADP [cytosol] + H+ [cytosol] + Maltohexaose [cytosol] + Phosphate [cytosol] | several | - | (k141_26_46 and k141_66_3 and k141_66_30) or (k141_66_3 and k141_66_30 and k141_66_36) | -
Maltose transport via ABC system (periplasm) | ATP [cytosol] + H2O [cytosol] + Maltose [periplasm] -> ADP [cytosol] + H+ [cytosol] + Maltose [cytosol] + Phosphate [cytosol] | several | 3.6.3.19 | (k141_26_46 and k141_66_3 and k141_66_30) or (k141_66_3 and k141_66_30 and k141_66_36) | -
Maltose transport via PEP:Pyr PTS (periplasm) | Maltose [periplasm] + Phosphoenolpyruvate [cytosol] -> Maltose 6'-phosphate [cytosol] + Pyruvate [cytosol] | several | - | k141_74_180 | -
D-mannose transport via PEP:Pyr PTS (periplasm) | D-Mannose [periplasm] + Phosphoenolpyruvate [cytosol] -> D-Mannose 6-phosphate [cytosol] + Pyruvate [cytosol] | several | - | k141_74_180 | -
Methanol reversible transport via diffusion (periplasm) | Methanol [periplasm] <-> Methanol [cytosol] | several | - | none (spontaneous) | -
D-methionine transport via ABC system (periplasm) | ATP [cytosol] + H2O [cytosol] + D-Methionine [periplasm] -> ADP [cytosol] + H+ [cytosol] + D-Methionine [cytosol] + Phosphate [cytosol] | several | - | (k141_29_54 and k141_29_55) or (k141_29_53 and k141_29_54 and k141_29_55) | -
L-methionine transport via ABC system (periplasm) | ATP [cytosol] + H2O [cytosol] + L-Methionine [periplasm] -> ADP [cytosol] + H+ [cytosol] + L-Methionine [cytosol] + Phosphate [cytosol] | several | - | (k141_29_54 and k141_29_55) or (k141_29_53 and k141_29_54 and k141_29_55) or (k141_38_168 and k141_38_89 and k141_38_91) | -
Magnesium transport in via proton symport (periplasm) | H+ [periplasm] + Magnesium [periplasm] -> H+ [cytosol] + Magnesium [cytosol] | several | - | k141_27_92 | -
S-methylmethionine permease (periplasm) | H+ [periplasm] + S-Methyl-L-methionine [periplasm] -> H+ [cytosol] + S-Methyl-L-methionine [cytosol] | several | - | k141_37_133 | -
Nitrate transport via ABC system (periplasm) | ATP [cytosol] + H2O [cytosol] + Nitrate [periplasm] -> ADP [cytosol] + H+ [cytosol] + Nitrate [cytosol] + Phosphate [cytosol] | several | 3.6.3.26 | k141_38_31 or k141_70_23 | -
Ornithine transport via ABC system (periplasm) | ATP [cytosol] + H2O [cytosol] + Ornithine [periplasm] -> ADP [cytosol] + H+ [cytosol] + Ornithine [cytosol] + Phosphate [cytosol] | several | 3.6.3.21 | k141_38_196 or (k141_38_196 and k141_38_88) or (k141_38_88 and k141_48_125) or (k141_38_90 and k141_48_125) or (k141_38_196 and k141_38_197 and k141_38_90) or (k141_38_166 and k141_38_167 and k141_38_169 and k141_38_88) | -

Subsystem: Transport, Inner Membrane